Path2Models BMID000000140388: Aminobenzoate degradation
Organism: Bacillus amyloliquefaciens XH7
5 reactions and 7 genes.
The model assigns no subsystems; reactions are grouped by the KEGG pathway of their KEGG reaction, so a group may be only a fragment of its pathway. Arrows are two-way because the pipeline did not curate directions.

1. (S)-3-Hydroxybutanoyl-CoA hydro-lyase, EC 4.2.1.-, 4.2.1.116, 4.2.1.17, 4.2.1.55
   H2O + crotonoyl-CoA(4-) <-> (S)-3-hydroxybutanoyl-CoA(4-)  (intracellular)
   Genes: BAXH7_02869

2. 4-Nitrophenyl phosphate phosphohydrolase, EC 3.1.3.1, 3.1.3.2, 3.1.3.41
   H2O + 4-nitrophenyl phosphate <-> H(+) + 4-nitrophenolate + phosphate  (intracellular)
   Genes: BAXH7_00253 or BAXH7_00917

3. Parathion,reduced-flavoprotein:oxygen oxidoreductase, EC 1.14.14.1
   H2O + an oxidized flavoprotein + paraoxon + sulfur <-> a reduced flavoprotein + parathion + dioxygen  (intracellular)
   Genes: BAXH7_00690 or BAXH7_02724

4. Benzoyl phosphate phosphohydrolase, EC 3.6.1.7
   H2O + Benzoyl phosphate <-> 2 H(+) + benzoate + phosphate  (intracellular)
   Genes: BAXH7_00732

5. 3-hydroxy-5-oxohexanoyl-CoA:acetate CoA-transferase, EC 2.8.3.-, 2.8.3.8
   acetate + 3-hydroxy-5- oxohexanoyl-CoA <-> acetyl-CoA(4-) + 3-hydroxy-5-oxohexanoate  (intracellular)
   Genes: BAXH7_01473